One subsystem of Generated from BioCyc Pathway/Genome Database (bernardnguyen/RetSynth), a genome-scale metabolic model of an organism or community that the file does not name: 19 reactions and 15 genes.

- 4-hydroxybenzoate + ATP + H+ → 4-hydroxybenzoyl-adenylate + diphosphate in the CCO-CYTOSOL. RXN-17209, encoded by Mb2972c.
- 4-hydroxybenzoyl-adenylate + 9 malonyl-CoA + 18 NADPH + 26 H+ + a holo-[4-hydroxyphenylalkanoate synthase] → 19-(4-hydroxyphenyl)nonadecanoyl-[PKS15/1] + AMP + 9 CoA + 9 CO2 + 18 NADP+ + 9 H2O in the CCO-CYTOSOL. RXN-17236, encoded by G-15015.
- 19-(4-hydroxyphenyl)nonadecanoyl-[PKS15/1] + H2O → 19-(4-hydroxyphenyl)nonadecanoate + a holo-[4-hydroxyphenylalkanoate synthase] + H+ in the CCO-CYTOSOL. RXN-17237, encoded by MMAR_1778.
- ATP + 19-(4-hydroxyphenyl)nonadecanoate + H+ → diphosphate + 19-(4-hydroxyphenyl)nonadecanoyl adenylate in the CCO-CYTOSOL. RXN-17238, encoded by Mb2974c.
- 19-(4-hydroxyphenyl)nonadecanoyl adenylate + 3 malonyl-CoA + 2 (R)-methylmalonyl-CoA + 5 NADPH + 9 H+ + a [(phenol)carboxyphthiodiolenone synthase] → C37-phenolcarboxyphthiodiolenone A-[(phenol)carboxyphthiodiolenone synthase] + 5 CO2 + 5 CoA + 5 NADP+ + 2 H2O + AMP in the CCO-CYTOSOL. RXN-17246, encoded by Mb2956 and Mb2957 and Mb2958 and Mb2959 and Mb2960.
- C37-phenolcarboxyphthiodiolenone A-[(phenol)carboxyphthiodiolenone synthase] + H2O → C37-phenolcarboxyphthiodiolenone + a [(phenol)carboxyphthiodiolenone synthase] + H+ in the CCO-CYTOSOL. RXN-17263, encoded by MMAR_1778.
- C37-phenolcarboxyphthiodiolenone + H+ → C36-phenolphthiodiolenone A + CO2 in the CCO-CYTOSOL. RXN-17264, no gene assigned.
- C36-phenolphthiodiolenone A + NADPH + H+ → C36-phenolphthiodiolone A + NADP+ in the CCO-CYTOSOL. RXN-17304, encoded by (G-44333) or (Rv2953).
- C36-phenolphthiodiolone A + NADPH + H+ → C36-phenolphthiotriol A + NADP+ in the CCO-CYTOSOL. RXN-17305, encoded by (G-44336) or (G-44335).
- S-adenosyl-L-methionine + C36-phenolphthiotriol A → C37-phenolphthiocerol A + S-adenosyl-L-homocysteine + H+ in the CCO-CYTOSOL. RXN-17306, encoded by (Rv2952) or (G-44337).
- 17-(4-hydroxyphenyl)heptadecanoyl adenylate + 3 malonyl-CoA + 2 (R)-methylmalonyl-CoA + 5 NADPH + 9 H+ + a [(phenol)carboxyphthiodiolenone synthase] → C35-phenolcarboxyphthiodiolenone A-[(phenol)carboxyphthiodiolenone synthase] + 5 CO2 + AMP + 5 CoA + 5 NADP+ + 2 H2O in the CCO-CYTOSOL. RXN-17215, encoded by Mb2956 and Mb2957 and Mb2958 and Mb2959 and Mb2960.
- C35-phenolcarboxyphthiodiolenone A-[(phenol)carboxyphthiodiolenone synthase] + H2O → C35-phenolcarboxyphthiodiolenone + a [(phenol)carboxyphthiodiolenone synthase] + H+ in the CCO-CYTOSOL. RXN-17261, encoded by MMAR_1778.
- C35-phenolcarboxyphthiodiolenone + H+ → C34-phenolphthiodiolenone A + CO2 in the CCO-CYTOSOL. RXN-17262, no gene assigned.
- C34-phenolphthiodiolenone A + NADPH + H+ → C34-phenolphthiodiolone A + NADP+ in the CCO-CYTOSOL. RXN-17235, encoded by (G-44333) or (Rv2953).
- C34-phenolphthiodiolone A + NADPH + H+ → C34-phenolphthiotriol A + NADP+ in the CCO-CYTOSOL. RXN-17234, encoded by (G-44336) or (G-44335).
- S-adenosyl-L-methionine + C34-phenolphthiotriol A → C35-phenolphthiocerol A + S-adenosyl-L-homocysteine + H+ in the CCO-CYTOSOL. RXN-17233, encoded by (Rv2952) or (G-44337).
- 4-hydroxybenzoyl-adenylate + 8 malonyl-CoA + 16 NADPH + 23 H+ + a holo-[4-hydroxyphenylalkanoate synthase] → 17-(4-hydroxyphenyl)heptadecanoyl-[PKS15/1] + AMP + 8 CoA + 8 CO2 + 16 NADP+ + 8 H2O in the CCO-CYTOSOL. RXN-17211, encoded by G-15015.
- 17-(4-hydroxyphenyl)heptadecanoyl-[PKS15/1] + H2O → 17-(4-hydroxyphenyl)heptadecanoate + a holo-[4-hydroxyphenylalkanoate synthase] + H+ in the CCO-CYTOSOL. RXN-17212, encoded by MMAR_1778.
- ATP + 17-(4-hydroxyphenyl)heptadecanoate + H+ → diphosphate + 17-(4-hydroxyphenyl)heptadecanoyl adenylate in the CCO-CYTOSOL. RXN-17213, encoded by Mb2974c.

Subsystem: phenolphthiocerol biosynthesis